# Biosynthesis of amino acids - Sulfitobacter dubius
KEGG pathway sdub01230
Organism: Sulfitobacter dubius (Prokaryotes > Bacteria > Alphaproteobacteria > Sulfitobacter)
Derived from the reference map by orthology, which does not show that the pathway is active here.
Only part of this genome's gene assignments is listed here.
Class: Pathway map

## Valine/isoleucine biosynthesis, pyruvate => valine / 2-oxobutanoate => isoleucine (module M00019, complete in this genome)
1) Pyruvate => (S)-2-Acetolactate. (S)-2-Acetolactate + CO2 <=> 2 Pyruvate (R00226, EC 2.2.1.6). Catalysed by acetolactate synthase I/II/III large subunit: R1T39_04715, R1T39_16145; acetolactate synthase I/III small subunit: ilvN (R1T39_04720).
2) (S)-2-Acetolactate <=> 3-Hydroxy-3-methyl-2-oxobutanoic acid (R05071, EC 1.1.1.86). Catalysed by ketol-acid reductoisomerase: ilvC (R1T39_05890).
3) 3-Hydroxy-3-methyl-2-oxobutanoic acid => (R)-2,3-Dihydroxy-3-methylbutanoate. (R)-2,3-Dihydroxy-3-methylbutanoate + NADP+ <=> 3-Hydroxy-3-methyl-2-oxobutanoic acid + NADPH + H+ (R04440, EC 1.1.1.86). Catalysed by ketol-acid reductoisomerase: ilvC.
  Alternative to steps 2-3: (S)-2-Acetolactate => (R)-2,3-Dihydroxy-3-methylbutanoate. (R)-2,3-Dihydroxy-3-methylbutanoate + NADP+ <=> (S)-2-Acetolactate + NADPH + H+ (R04439, EC 1.1.1.86). Catalysed by ketol-acid reductoisomerase: ilvC.
4) (R)-2,3-Dihydroxy-3-methylbutanoate => 3-Methyl-2-oxobutanoic acid. (R)-2,3-Dihydroxy-3-methylbutanoate <=> 3-Methyl-2-oxobutanoic acid + H2O (R04441, EC 4.2.1.9). Catalysed by dihydroxy-acid dehydratase: ilvD (R1T39_09815), ilvD (R1T39_14065).
5) 3-Methyl-2-oxobutanoic acid <=> L-Valine. L-Valine + 2-Oxoglutarate <=> 3-Methyl-2-oxobutanoic acid + L-Glutamate (R01214, EC 2.6.1.42). Catalysed by branched-chain amino acid aminotransferase: R1T39_13605, R1T39_14940.
6) New starting compound: 2-Oxobutanoate => (S)-2-Aceto-2-hydroxybutanoate. Pyruvate + 2-Oxobutanoate <=> (S)-2-Aceto-2-hydroxybutanoate + CO2 (R08648, EC 2.2.1.6). Catalysed by acetolactate synthase I/II/III large subunit: R1T39_04715, R1T39_16145; acetolactate synthase I/III small subunit: ilvN.
7) (S)-2-Aceto-2-hydroxybutanoate <=> (R)-3-Hydroxy-3-methyl-2-oxopentanoate (R05069, EC 1.1.1.86). Catalysed by ketol-acid reductoisomerase: ilvC.
8) (R)-3-Hydroxy-3-methyl-2-oxopentanoate => (R)-2,3-Dihydroxy-3-methylpentanoate. (R)-2,3-Dihydroxy-3-methylpentanoate + NADP+ <=> (R)-3-Hydroxy-3-methyl-2-oxopentanoate + NADPH + H+ (R05068, EC 1.1.1.86). Catalysed by ketol-acid reductoisomerase: ilvC.
9) (R)-2,3-Dihydroxy-3-methylpentanoate => (S)-3-Methyl-2-oxopentanoic acid. (R)-2,3-Dihydroxy-3-methylpentanoate <=> (S)-3-Methyl-2-oxopentanoic acid + H2O (R05070, EC 4.2.1.9). Catalysed by dihydroxy-acid dehydratase: ilvD.
10) (S)-3-Methyl-2-oxopentanoic acid <=> L-Isoleucine. L-Isoleucine + 2-Oxoglutarate <=> (S)-3-Methyl-2-oxopentanoic acid + L-Glutamate (R02199, EC 2.6.1.42). Catalysed by branched-chain amino acid aminotransferase: R1T39_13605, R1T39_14940.

## Lysine biosynthesis, succinyl-DAP pathway, aspartate => lysine (module M00016, complete in this genome)
1) L-Aspartate => 4-Phospho-L-aspartate. ATP + L-Aspartate <=> ADP + 4-Phospho-L-aspartate (R00480, EC 2.7.2.4). Catalysed by aspartate kinase: R1T39_10330.
2) 4-Phospho-L-aspartate => L-Aspartate 4-semialdehyde. Reaction R02291.
3) L-Aspartate 4-semialdehyde => (2S,4S)-4-Hydroxy-2,3,4,5-tetrahydrodipicolinate. Reaction R10147.
4) (2S,4S)-4-Hydroxy-2,3,4,5-tetrahydrodipicolinate => 2,3,4,5-Tetrahydrodipicolinate. 2,3,4,5-Tetrahydrodipicolinate + NAD+ + H2O <=> (2S,4S)-4-Hydroxy-2,3,4,5-tetrahydrodipicolinate + NADH + H+ (R04198, EC 1.17.1.8). Catalysed by 4-hydroxy-tetrahydrodipicolinate reductase: dapB (R1T39_12405). Alternatively: 2,3,4,5-Tetrahydrodipicolinate + NADP+ + H2O <=> (2S,4S)-4-Hydroxy-2,3,4,5-tetrahydrodipicolinate + NADPH + H+ (R04199, EC 1.17.1.8). Catalysed by 4-hydroxy-tetrahydrodipicolinate reductase: dapB.
5) 2,3,4,5-Tetrahydrodipicolinate => N-Succinyl-2-L-amino-6-oxoheptanedioate. Succinyl-CoA + 2,3,4,5-Tetrahydrodipicolinate + H2O <=> CoA + N-Succinyl-2-L-amino-6-oxoheptanedioate (R04365, EC 2.3.1.117). Catalysed by 2,3,4,5-tetrahydropyridine-2,6-dicarboxylate N-succinyltransferase: dapD (R1T39_10135).
6) N-Succinyl-2-L-amino-6-oxoheptanedioate => N-Succinyl-LL-2,6-diaminoheptanedioate. N-Succinyl-LL-2,6-diaminoheptanedioate + 2-Oxoglutarate <=> N-Succinyl-2-L-amino-6-oxoheptanedioate + L-Glutamate (R04475, EC 2.6.1.17). Catalysed by acetylornithine/N-succinyldiaminopimelate aminotransferase: R1T39_15640.
7) N-Succinyl-LL-2,6-diaminoheptanedioate => LL-2,6-Diaminoheptanedioate. N-Succinyl-LL-2,6-diaminoheptanedioate + H2O <=> Succinate + LL-2,6-Diaminoheptanedioate (R02734, EC 3.5.1.18). Catalysed by succinyl-diaminopimelate desuccinylase: dapE (R1T39_10120).
8) LL-2,6-Diaminoheptanedioate <=> meso-2,6-Diaminoheptanedioate (R02735, EC 5.1.1.7). Catalysed by diaminopimelate epimerase: dapF (R1T39_11390).
9) meso-2,6-Diaminoheptanedioate => L-Lysine. meso-2,6-Diaminoheptanedioate <=> L-Lysine + CO2 (R00451, EC 4.1.1.20). Catalysed by diaminopimelate decarboxylase: lysA (R1T39_14705).

## Ornithine biosynthesis, glutamate => ornithine (module M00028, complete in this genome)
1) L-Glutamate => N-Acetyl-L-glutamate. Acetyl-CoA + L-Glutamate <=> CoA + N-Acetyl-L-glutamate (R00259, EC 2.3.1.1). Catalysed by glutamate N-acetyltransferase / amino-acid N-acetyltransferase: argJ (R1T39_10535).
2) N-Acetyl-L-glutamate => N-Acetyl-L-glutamate 5-phosphate. ATP + N-Acetyl-L-glutamate <=> ADP + N-Acetyl-L-glutamate 5-phosphate (R02649, EC 2.7.2.8). Catalysed by acetylglutamate kinase: argB (R1T39_08545).
3) N-Acetyl-L-glutamate 5-phosphate => N-Acetyl-L-glutamate 5-semialdehyde. N-Acetyl-L-glutamate 5-semialdehyde + Orthophosphate + NADP+ <=> N-Acetyl-L-glutamate 5-phosphate + NADPH + H+ (R03443, EC 1.2.1.38). Catalysed by N-acetyl-gamma-glutamyl-phosphate reductase: argC (R1T39_02175).
4) N-Acetyl-L-glutamate 5-semialdehyde => N-Acetylornithine. N-Acetylornithine + 2-Oxoglutarate <=> N-Acetyl-L-glutamate 5-semialdehyde + L-Glutamate (R02283, EC 2.6.1.11). Catalysed by acetylornithine/N-succinyldiaminopimelate aminotransferase: R1T39_15640.
5) N-Acetylornithine => L-Ornithine. N-Acetylornithine + H2O <=> Acetate + L-Ornithine (R00669, EC 3.5.1.16). Catalysed by acetylornithine deacetylase: argE (R1T39_05515), R1T39_14120, argE (R1T39_16055). Alternatively: N-Acetylornithine + L-Glutamate <=> L-Ornithine + N-Acetyl-L-glutamate (R02282, EC 2.3.1.35). Catalysed by glutamate N-acetyltransferase / amino-acid N-acetyltransferase: argJ.

## Glycolysis, core module involving three-carbon compounds (module M00002, complete in this genome)
1) Glycerone phosphate <=> D-Glyceraldehyde 3-phosphate. D-Glyceraldehyde 3-phosphate <=> Glycerone phosphate (R01015, EC 5.3.1.1). Catalysed by triosephosphate isomerase (TIM): tpiA (R1T39_05130).
2) D-Glyceraldehyde 3-phosphate <=> 3-Phospho-D-glyceroyl phosphate. D-Glyceraldehyde 3-phosphate + Orthophosphate + NAD+ <=> 3-Phospho-D-glyceroyl phosphate + NADH + H+ (R01061, EC 1.2.1.12). Catalysed by glyceraldehyde 3-phosphate dehydrogenase (phosphorylating): gap (R1T39_01955), gap (R1T39_01965), gap (R1T39_14665).
3) 3-Phospho-D-glyceroyl phosphate <=> 3-Phospho-D-glycerate. ATP + 3-Phospho-D-glycerate <=> ADP + 3-Phospho-D-glyceroyl phosphate (R01512, EC 2.7.2.3). Catalysed by phosphoglycerate kinase: R1T39_01840.
4) 3-Phospho-D-glycerate <=> 2-Phospho-D-glycerate. 2-Phospho-D-glycerate <=> 3-Phospho-D-glycerate (R01518, EC 5.4.2.12). Catalysed by 2,3-bisphosphoglycerate-independent phosphoglycerate mutase: gpmI (R1T39_09850).
5) 2-Phospho-D-glycerate <=> Phosphoenolpyruvate. 2-Phospho-D-glycerate <=> Phosphoenolpyruvate + H2O (R00658, EC 4.2.1.11). Catalysed by enolase 1/2/3: eno (R1T39_02605).
6) Phosphoenolpyruvate => Pyruvate. ATP + Pyruvate <=> ADP + Phosphoenolpyruvate (R00200, EC 2.7.1.40). Catalysed by pyruvate kinase: pyk (R1T39_09410).

## Shikimate pathway, phosphoenolpyruvate + erythrose-4P => chorismate (module M00022, complete in this genome)
1) Phosphoenolpyruvate + D-Erythrose 4-phosphate => 2-Dehydro-3-deoxy-D-arabino-heptonate 7-phosphate. Phosphoenolpyruvate + D-Erythrose 4-phosphate + H2O <=> 2-Dehydro-3-deoxy-D-arabino-heptonate 7-phosphate + Orthophosphate (R01826, EC 2.5.1.54). Catalysed by 3-deoxy-7-phosphoheptulonate synthase: R1T39_03110.
2) 2-Dehydro-3-deoxy-D-arabino-heptonate 7-phosphate => 3-Dehydroquinate. 2-Dehydro-3-deoxy-D-arabino-heptonate 7-phosphate <=> 3-Dehydroquinate + Orthophosphate (R03083, EC 4.2.3.4). Catalysed by 3-dehydroquinate synthase: aroB (R1T39_04235).
3) 3-Dehydroquinate => 3-Dehydroshikimate. 3-Dehydroquinate <=> 3-Dehydroshikimate + H2O (R03084, EC 4.2.1.10). Catalysed by 3-dehydroquinate dehydratase II: aroQ (R1T39_03175).
4) 3-Dehydroshikimate => Shikimate. Reaction R02413.
5) Shikimate => Shikimate 3-phosphate. Reaction R02412.
6) Shikimate 3-phosphate => 5-O-(1-Carboxyvinyl)-3-phosphoshikimate. Phosphoenolpyruvate + Shikimate 3-phosphate <=> Orthophosphate + 5-O-(1-Carboxyvinyl)-3-phosphoshikimate (R03460, EC 2.5.1.19). Catalysed by 3-phosphoshikimate 1-carboxyvinyltransferase: aroA (R1T39_15550).
7) 5-O-(1-Carboxyvinyl)-3-phosphoshikimate => Chorismate. 5-O-(1-Carboxyvinyl)-3-phosphoshikimate <=> Chorismate + Orthophosphate (R01714, EC 4.2.3.5). Catalysed by chorismate synthase: aroC (R1T39_11335).

## Tryptophan biosynthesis, chorismate => tryptophan (module M00023, complete in this genome)
1) Chorismate => Anthranilate. Chorismate + Ammonia <=> Anthranilate + Pyruvate + H2O (R00985, EC 4.1.3.27). Catalysed by anthranilate synthase component I: trpE (R1T39_02280). Alternatively: Chorismate + L-Glutamine <=> Anthranilate + Pyruvate + L-Glutamate (R00986, EC 4.1.3.27). Catalysed by anthranilate synthase component I: trpE.
2) Anthranilate => N-(5-Phospho-D-ribosyl)anthranilate. N-(5-Phospho-D-ribosyl)anthranilate + Diphosphate <=> Anthranilate + 5-Phospho-alpha-D-ribose 1-diphosphate (R01073, EC 2.4.2.18). Catalysed by anthranilate phosphoribosyltransferase: trpD (R1T39_02260).
3) N-(5-Phospho-D-ribosyl)anthranilate => 1-(2-Carboxyphenylamino)-1-deoxy-D-ribulose 5-phosphate. Reaction R03509.
4) 1-(2-Carboxyphenylamino)-1-deoxy-D-ribulose 5-phosphate => Indoleglycerol phosphate. 1-(2-Carboxyphenylamino)-1-deoxy-D-ribulose 5-phosphate <=> Indoleglycerol phosphate + CO2 + H2O (R03508, EC 4.1.1.48). Catalysed by indole-3-glycerol phosphate synthase: trpC (R1T39_02250).
5) Indoleglycerol phosphate => L-Tryptophan. L-Serine + Indoleglycerol phosphate <=> L-Tryptophan + D-Glyceraldehyde 3-phosphate + H2O (R02722, EC 4.2.1.20). Catalysed by tryptophan synthase alpha chain: trpA (R1T39_15045); tryptophan synthase beta chain: trpB (R1T39_14990).

## Pentose phosphate pathway, non-oxidative phase, fructose-6P => ribose-5P (module M00007, complete in this genome)
1) D-Fructose 6-phosphate + D-Glyceraldehyde 3-phosphate <=> D-Erythrose 4-phosphate + D-Xylulose 5-phosphate (R01067, EC 2.2.1.1). Catalysed by transketolase: R1T39_04395, R1T39_04400.
2) D-Erythrose 4-phosphate + D-Fructose 6-phosphate <=> Sedoheptulose 7-phosphate + D-Glyceraldehyde 3-phosphate. Sedoheptulose 7-phosphate + D-Glyceraldehyde 3-phosphate <=> D-Erythrose 4-phosphate + D-Fructose 6-phosphate (R08575, EC 2.2.1.2). Catalysed by transaldolase: fsa (R1T39_07400).
3) Sedoheptulose 7-phosphate + D-Glyceraldehyde 3-phosphate <=> D-Ribose 5-phosphate + D-Xylulose 5-phosphate (R01641, EC 2.2.1.1). Catalysed by transketolase: R1T39_04395, R1T39_04400.
4) D-Xylulose 5-phosphate <=> D-Ribulose 5-phosphate. D-Ribulose 5-phosphate <=> D-Xylulose 5-phosphate (R01529, EC 5.1.3.1). Catalysed by ribulose-phosphate 3-epimerase: rpe (R1T39_13575).
5) D-Ribulose 5-phosphate <=> D-Ribose 5-phosphate. D-Ribose 5-phosphate <=> D-Ribulose 5-phosphate (R01056, EC 5.3.1.6). Catalysed by ribose 5-phosphate isomerase A: rpiA (R1T39_06055); ribose 5-phosphate isomerase B: rpiB (R1T39_01995).

## Arginine biosynthesis, ornithine => arginine (module M00844, complete in this genome)
1) Carbamoyl phosphate + L-Ornithine => L-Citrulline. Carbamoyl phosphate + L-Ornithine <=> Orthophosphate + L-Citrulline (R01398, EC 2.1.3.3). Catalysed by ornithine carbamoyltransferase: argF (R1T39_15645), argF (R1T39_18335).
2) L-Citrulline + L-Aspartate => N-(L-Arginino)succinate. ATP + L-Citrulline + L-Aspartate <=> AMP + Diphosphate + N-(L-Arginino)succinate (R01954, EC 6.3.4.5). Catalysed by argininosuccinate synthase: R1T39_10680.
3) N-(L-Arginino)succinate => L-Arginine + Fumarate. N-(L-Arginino)succinate <=> Fumarate + L-Arginine (R01086, EC 4.3.2.1). Catalysed by argininosuccinate lyase: argH (R1T39_14685).

## Citrate cycle, first carbon oxidation, oxaloacetate => 2-oxoglutarate (module M00010, complete in this genome)
1) Oxaloacetate + Acetyl-CoA => Citrate. Citrate + CoA <=> Acetyl-CoA + H2O + Oxaloacetate (R00351, EC 2.3.3.1). Catalysed by citrate synthase: R1T39_02215.
2) Citrate => Isocitrate. Citrate <=> cis-Aconitate + H2O (R01325, EC 4.2.1.3). Catalysed by aconitate hydratase A / 2-methylisocitrate dehydratase: acnA (R1T39_00985). Then: Isocitrate <=> cis-Aconitate + H2O (R01900, EC 4.2.1.3). Catalysed by aconitate hydratase A / 2-methylisocitrate dehydratase: acnA. Alternatively: Citrate <=> Isocitrate (R01324, EC 4.2.1.3). Catalysed by aconitate hydratase A / 2-methylisocitrate dehydratase: acnA.
3) Isocitrate => 2-Oxoglutarate. Reaction R01899 then R00268 or R00267 or R00709.

## Proline biosynthesis, glutamate => proline (module M00015, complete in this genome)
1) L-Glutamate => L-Glutamyl 5-phosphate. ATP + L-Glutamate <=> ADP + L-Glutamyl 5-phosphate (R00239, EC 2.7.2.11). Catalysed by glutamate 5-kinase: proB (R1T39_03220).
2) L-Glutamyl 5-phosphate => L-Glutamate 5-semialdehyde. Reaction R03313.
3) L-Glutamate 5-semialdehyde => (S)-1-Pyrroline-5-carboxylate. L-Glutamate 5-semialdehyde <=> (S)-1-Pyrroline-5-carboxylate + H2O (R03314). Non-enzymatic.
4) (S)-1-Pyrroline-5-carboxylate => L-Proline. L-Proline + NADP+ <=> (S)-1-Pyrroline-5-carboxylate + NADPH + H+ (R01251, EC 1.5.1.2). Catalysed by pyrroline-5-carboxylate reductase: proC (R1T39_07730).

## Histidine biosynthesis, PRPP => histidine (module M00026, partly present)
1) 5-Phospho-alpha-D-ribose 1-diphosphate => 1-(5-Phospho-D-ribosyl)-ATP. 1-(5-Phospho-D-ribosyl)-ATP + Diphosphate <=> ATP + 5-Phospho-alpha-D-ribose 1-diphosphate (R01071, EC 2.4.2.17). Catalysed by ATP phosphoribosyltransferase: hisG (R1T39_13830).
2) 1-(5-Phospho-D-ribosyl)-ATP => Phosphoribosyl-AMP. 1-(5-Phospho-D-ribosyl)-ATP + H2O <=> Phosphoribosyl-AMP + Diphosphate (R04035, EC 3.6.1.31). Catalysed by phosphoribosyl-ATP pyrophosphohydrolase: R1T39_00065.
3) Phosphoribosyl-AMP => 5-(5-Phospho-D-ribosylaminoformimino)-1-(5-phosphoribosyl)-imidazole-4-carboxamide. Phosphoribosyl-AMP + H2O <=> 5-(5-Phospho-D-ribosylaminoformimino)-1-(5-phosphoribosyl)-imidazole-4-carboxamide (R04037, EC 3.5.4.19). Catalysed by phosphoribosyl-AMP cyclohydrolase: hisI (R1T39_04090).
4) 5-(5-Phospho-D-ribosylaminoformimino)-1-(5-phosphoribosyl)-imidazole-4-carboxamide <=> N-(5'-Phospho-D-1'-ribulosylformimino)-5-amino-1-(5''-phospho-D-ribosyl)-4-imidazolecarboxamide (R04640, EC 5.3.1.16). Catalysed by phosphoribosylformimino-5-aminoimidazole carboxamide ribotide isomerase: hisA (R1T39_00075).
5) N-(5'-Phospho-D-1'-ribulosylformimino)-5-amino-1-(5''-phospho-D-ribosyl)-4-imidazolecarboxamide => D-erythro-1-(Imidazol-4-yl)glycerol 3-phosphate. N-(5'-Phospho-D-1'-ribulosylformimino)-5-amino-1-(5''-phospho-D-ribosyl)-4-imidazolecarboxamide + L-Glutamine <=> D-erythro-1-(Imidazol-4-yl)glycerol 3-phosphate + 1-(5'-Phosphoribosyl)-5-amino-4-imidazolecarboxamide + L-Glutamate (R04558, EC 4.3.2.10). Catalysed by imidazole glycerol-phosphate synthase subunit HisF: hisF (R1T39_00070); imidazole glycerol-phosphate synthase subunit HisH: hisH (R1T39_00085).
6) D-erythro-1-(Imidazol-4-yl)glycerol 3-phosphate => 3-(Imidazol-4-yl)-2-oxopropyl phosphate. D-erythro-1-(Imidazol-4-yl)glycerol 3-phosphate <=> 3-(Imidazol-4-yl)-2-oxopropyl phosphate + H2O (R03457, EC 4.2.1.19). Catalysed by imidazoleglycerol-phosphate dehydratase: hisB (R1T39_00090).
7) 3-(Imidazol-4-yl)-2-oxopropyl phosphate => L-Histidinol phosphate. Reaction R03243.
8) L-Histidinol phosphate => L-Histidinol. Reaction R03013.
9) L-Histidinol => L-Histidinal. L-Histidinol + NAD+ <=> L-Histidinal + NADH + H+ (R03012, EC 1.1.1.23). Catalysed by histidinol dehydrogenase: hisD (R1T39_13485).
10) L-Histidinal => L-Histidine. L-Histidinal + H2O + NAD+ <=> L-Histidine + NADH + H+ (R01163, EC 1.1.1.23). Catalysed by histidinol dehydrogenase: hisD.

## Serine biosynthesis, glycerate-3P => serine (module M00020, partly present)
1) 3-Phospho-D-glycerate <=> 3-Phosphonooxypyruvate. Reaction R01513.
2) 3-Phosphonooxypyruvate <=> O-Phospho-L-serine. O-Phospho-L-serine + 2-Oxoglutarate <=> 3-Phosphonooxypyruvate + L-Glutamate (R04173, EC 2.6.1.52). Catalysed by phosphoserine aminotransferase: R1T39_10350.
3) O-Phospho-L-serine => L-Serine. O-Phospho-L-serine + H2O <=> L-Serine + Orthophosphate (R00582, EC 3.1.3.3). Catalysed by phosphoserine phosphatase: serB (R1T39_10345).

## Further reactions
  L-Homoserine => O-Succinyl-L-homoserine. Succinyl-CoA + L-Homoserine <=> CoA + O-Succinyl-L-homoserine (R01777, EC 2.3.1.46). Catalysed by homoserine O-succinyltransferase/O-acetyltransferase: metA (R1T39_04015).
  O-Succinyl-L-homoserine => L-Cystathionine. O-Succinyl-L-homoserine + L-Cysteine <=> L-Cystathionine + Succinate (R03260, EC 2.5.1.48). Catalysed by cystathionine gamma-synthase: R1T39_01015.
  L-Cystathionine => L-Homocysteine. L-Cystathionine + H2O <=> L-Homocysteine + Ammonia + Pyruvate (R01286, EC 4.4.1.13). Catalysed by cysteine-S-conjugate beta-lyase: R1T39_09615.
  N-Acetyl-L-citrulline => L-Citrulline. N-Acetyl-L-citrulline + H2O <=> Acetate + L-Citrulline (R09107, EC 3.5.1.16). Catalysed by acetylornithine deacetylase: argE, R1T39_14120.
  L-Methionine => S-Adenosyl-L-methionine. Orthophosphate + Diphosphate + S-Adenosyl-L-methionine <=> ATP + L-Methionine + H2O (R00177, EC 2.5.1.6). Catalysed by S-adenosylmethionine synthetase: metK (R1T39_15530).
  L-Arginine => L-Ornithine + Urea. L-Arginine + H2O <=> L-Ornithine + Urea (R00551, EC 3.5.3.1). Catalysed by arginase: rocF (R1T39_04620).
  O-Phospho-L-homoserine => L-Threonine. O-Phospho-L-homoserine + H2O <=> L-Threonine + Orthophosphate (R01466, EC 4.2.3.1). Catalysed by threonine synthase: thrC (R1T39_07140).
  D-Fructose 1,6-bisphosphate <=> D-Glyceraldehyde 3-phosphate. D-Fructose 1,6-bisphosphate <=> Glycerone phosphate + D-Glyceraldehyde 3-phosphate (R01068, EC 4.1.2.13). Catalysed by fructose-bisphosphate aldolase, class I: R1T39_02900.
  (R)-2-Methylmalate => 2-Methylmaleate. (R)-2-Methylmalate <=> 2-Methylmaleate + H2O (R03896, EC 4.2.1.35). Catalysed by 3-isopropylmalate/(R)-2-methylmalate dehydratase large subunit: leuC (R1T39_11805); 3-isopropylmalate/(R)-2-methylmalate dehydratase small subunit: leuD (R1T39_11795).
  2-Methylmaleate => D-erythro-3-Methylmalate. 2-Methylmaleate + H2O <=> D-erythro-3-Methylmalate (R03898, EC 4.2.1.35). Catalysed by 3-isopropylmalate/(R)-2-methylmalate dehydratase large subunit: leuC; 3-isopropylmalate/(R)-2-methylmalate dehydratase small subunit: leuD.
  Chorismate <=> Prephenate (R01715, EC 5.4.99.5). Catalysed by chorismate mutase: R1T39_09050.
  Phenylpyruvate => L-Phenylalanine. L-Phenylalanine + 2-Oxoglutarate <=> Phenylpyruvate + L-Glutamate (R00694, EC 2.6.1.1). Catalysed by aspartate aminotransferase: R1T39_06540; aspartate aminotransferase: R1T39_11920.
  3-(4-Hydroxyphenyl)pyruvate => L-Tyrosine. L-Tyrosine + 2-Oxoglutarate <=> 3-(4-Hydroxyphenyl)pyruvate + L-Glutamate (R00734, EC 2.6.1.1). Catalysed by aspartate aminotransferase: R1T39_06540; aspartate aminotransferase: R1T39_11920.
  L-Serine => O-Acetyl-L-serine. L-Serine + Acetyl-CoA <=> O-Acetyl-L-serine + CoA (R00586, EC 2.3.1.30). Catalysed by serine O-acetyltransferase: cysE (R1T39_01810).
  L-Aspartate 4-semialdehyde => L-2,4-Diaminobutanoate. L-Glutamate + L-Aspartate 4-semialdehyde <=> 2-Oxoglutarate + L-2,4-Diaminobutanoate (R06977, EC 2.6.1.76). Catalysed by diaminobutyrate-2-oxoglutarate transaminase: ectB (R1T39_10320).
  3-Methyl-2-oxobutanoic acid => alpha-Isopropylmalate. alpha-Isopropylmalate + CoA <=> Acetyl-CoA + 3-Methyl-2-oxobutanoic acid + H2O (R01213, EC 2.3.3.13). Catalysed by 2-isopropylmalate synthase: cimA (R1T39_02420).
  alpha-Isopropylmalate => (2R,3S)-3-Isopropylmalate. (2R,3S)-3-Isopropylmalate <=> alpha-Isopropylmalate (R10170, EC 4.2.1.33). Catalysed by 3-isopropylmalate/(R)-2-methylmalate dehydratase large subunit: leuC; 3-isopropylmalate/(R)-2-methylmalate dehydratase small subunit: leuD.
  L-Aspartate <=> Oxaloacetate. L-Aspartate + 2-Oxoglutarate <=> Oxaloacetate + L-Glutamate (R00355, EC 2.6.1.1). Catalysed by aspartate aminotransferase: R1T39_06540; aspartate aminotransferase: R1T39_11920.
  L-Glutamate => L-Glutamine. ATP + L-Glutamate + Ammonia <=> ADP + Orthophosphate + L-Glutamine (R00253, EC 6.3.1.2). Catalysed by glutamine synthetase: glnA (R1T39_01090), R1T39_06395, R1T39_06405, R1T39_11000, R1T39_14325.
  L-Glutamine => L-Glutamate. 2 L-Glutamate + NADP+ <=> L-Glutamine + 2-Oxoglutarate + NADPH + H+ (R00114, EC 1.4.1.13). Catalysed by glutamate synthase (NADPH) large chain: gltB (R1T39_11455).
  Glycine <=> L-Serine. 5,10-Methylenetetrahydrofolate + Glycine + H2O <=> Tetrahydrofolate + L-Serine (R00945, EC 2.1.2.1). Catalysed by glycine hydroxymethyltransferase: glyA (R1T39_07670).
  (S)-1-Pyrroline-5-carboxylate => L-Proline. L-Proline + NAD+ <=> (S)-1-Pyrroline-5-carboxylate + NADH + H+ (R01248, EC 1.5.1.2). Catalysed by pyrroline-5-carboxylate reductase: proC.
  L-Histidinol => L-Histidine. L-Histidinol + 2 NAD+ + H2O <=> L-Histidine + 2 NADH + 2 H+ (R01158, EC 1.1.1.23). Catalysed by histidinol dehydrogenase: hisD.
  L-Leucine <=> 4-Methyl-2-oxopentanoate. L-Leucine + 2-Oxoglutarate <=> 4-Methyl-2-oxopentanoate + L-Glutamate (R01090, EC 2.6.1.42). Catalysed by branched-chain amino acid aminotransferase: R1T39_13605, R1T39_14940.

## Modules complete in this genome
  Valine/isoleucine biosynthesis, pyruvate => valine / 2-oxobutanoate => isoleucine (M00019)
  Cysteine biosynthesis, serine => cysteine (M00021)
  Shikimate pathway, phosphoenolpyruvate + erythrose-4P => chorismate (M00022)
  Tryptophan biosynthesis, chorismate => tryptophan (M00023)
  Ornithine biosynthesis, glutamate => ornithine (M00028)
  Ectoine biosynthesis, aspartate => ectoine (M00033)
  Citrate cycle, first carbon oxidation, oxaloacetate => 2-oxoglutarate (M00010)
  Glycolysis, core module involving three-carbon compounds (M00002)
  Pentose phosphate pathway, non-oxidative phase, fructose-6P => ribose-5P (M00007)
  Proline biosynthesis, glutamate => proline (M00015)
  Lysine biosynthesis, succinyl-DAP pathway, aspartate => lysine (M00016)
  Isoleucine biosynthesis, threonine => 2-oxobutanoate => isoleucine (M00570)
  Leucine biosynthesis, 2-oxoisovalerate => 2-oxoisocaproate (M00432)
  Arginine biosynthesis, ornithine => arginine (M00844)
